# Cardiolipin Biosynthesis CL(18:1(9Z)/20:0/20:0/20:3(8Z,11Z,14Z)) (SMP0084978, PW085996)

Organism: Caenorhabditis elegans
Category: Metabolic

## Summary
Cardiolipin (CL) is an important component of the inner mitochondrial membrane where it constitutes about 20% of the total lipid composition. It is essential for the optimal function of numerous enzymes that are involved in mitochondrial energy metabolism (Wikipedia). Cardiolipin biosynthesis occurs mainly in the mitochondria, but there also exists an alternative synthesis route for CDP-diacylglycerol that takes place in the endoplasmic reticulum. This second route may supplement this pathway. All membrane-localized enzymes are coloured dark green in the image. First, dihydroxyacetone phosphate (or glycerone phosphate) from glycolysis is used by the cytosolic enzyme glycerol-3-phosphate dehydrogenase [NAD(+)] to synthesize sn-glycerol 3-phosphate. Second, the mitochondrial outer membrane enzyme glycerol-3-phosphate acyltransferase esterifies an acyl-group to the sn-1 position of sn-glycerol 3-phosphate to form 1-acyl-sn-glycerol 3-phosphate (lysophosphatidic acid or LPA). Third, the enzyme 1-acyl-sn-glycerol-3-phosphate acyltransferase converts LPA into phosphatidic acid (PA or 1,2-diacyl-sn-glycerol 3-phosphate) by esterifying an acyl-group to the sn-2 position of the glycerol backbone. PA is then transferred to the inner mitochondrial membrane to continue cardiolipin synthesis. Fourth, magnesium-dependent phosphatidate cytidylyltransferase catalyzes the conversion of PA into CDP-diacylglycerol. Fifth, CDP-diacylglycerol--glycerol-3-phosphate 3-phosphatidyltransferase synthesizes phosphatidylglycerophosphate (PGP). Sixth, phosphatidylglycerophosphatase and protein-tyrosine phosphatase dephosphorylates PGP to form phosphatidylglycerol (PG). Last, cardiolipin synthase catalyzes the synthesis of cardiolipin by transferring a phosphatidyl group from a second CDP-diacylglycerol to PG.

## Reactions and transport
1. NADH + Dihydroxyacetone phosphate + Hydrogen Ion => NAD + Glycerol 3-phosphate; catalysed by Glycerol-3-phosphate dehydrogenase [NAD(+)], cytoplasmic (gpdh-2)
2. Oleoyl-CoA + Glycerol 3-phosphate => Coenzyme A + LPA(18:1(9Z)/0:0); catalysed by Probable glycerol-3-phosphate acyltransferase, mitochondrial (acl-6)
3. Eicosanoyl-CoA + LPA(18:1(9Z)/0:0) => Coenzyme A + PA(18:1(9Z)/20:0); catalysed by Putative 1-acyl-sn-glycerol-3-phosphate acyltransferase acl-1 (acl-1)
4. Transport: PA(18:1(9Z)/20:0) [Mitochondrial Outer Membrane] => PA(18:1(9Z)/20:0) [Mitochondrial Inner Membrane]
5. Cytidine triphosphate + PA(18:1(9Z)/20:0) => CDP-DG(18:1(9Z)/20:0) + Pyrophosphate; catalysed by Phosphatidate cytidylyltransferase (cdgs-1); EC 2.7.7.41
6. CDP-DG(18:1(9Z)/20:0) + Glycerol 3-phosphate => Cytidine monophosphate + PGP(18:1(9Z)/20:0); catalysed by CDP-diacylglycerol--glycerol-3-phosphate 3-phosphatidyltransferase (pgs-1); EC 2.7.8.5
7. Water + PGP(18:1(9Z)/20:0) => PG(18:1(9Z)/20:0) + Phosphate; catalysed by Uncharacterized protein (F13D11.3)
8. PG(18:1(9Z)/20:0) + CDP-DG(20:0/20:3(8Z,11Z,14Z)) => Cytidine monophosphate + CL(18:1(9Z)/20:0/20:0/20:3(8Z,11Z,14Z)); catalysed by Probable cardiolipin synthase (CMP-forming) (crls-1)

## Linked pathways
Glycolysis via Dihydroxyacetone phosphate

## Proteins
Probable glycerol-3-phosphate dehydrogenase 2 (gpdh-2, P34517); Probable cardiolipin synthase (CMP-forming) (crls-1, O01916); Uncharacterized protein (F13D11.3, Q19388); CDP-diacylglycerol--glycerol-3-phosphate 3-phosphatidyltransferase (pgs-1, Q9BL79); Phosphatidate cytidylyltransferase (cdgs-1, P53439); Putative 1-acyl-sn-glycerol-3-phosphate acyltransferase acl-1 (acl-1, Q93841); Probable glycerol-3-phosphate acyltransferase, mitochondrial (acl-6, Q22949)

## Metabolites
CDP-DG(18:1(9Z)/20:0); CDP-DG(20:0/20:3(8Z,11Z,14Z)); CL(18:1(9Z)/20:0/20:0/20:3(8Z,11Z,14Z)); Coenzyme A; Cytidine monophosphate; Cytidine triphosphate; Dihydroxyacetone phosphate; Eicosanoyl-CoA; Glycerol 3-phosphate; Hydrogen Ion; LPA(18:1(9Z)/0:0); NAD; NADH; Oleoyl-CoA; PA(18:1(9Z)/20:0); PG(18:1(9Z)/20:0); PGP(18:1(9Z)/20:0); Phosphate; Pyrophosphate; Water